GCA_042849935.1 (dienerlab/2026_strain_course): 4-hydroxyphenylpyruvate biosynthesis
Organism: an organism or community that the file does not name
12 reactions and 3 genes.

- L-Tyrosine + 4-methylthio 2-oxobutyrate <-> L-Methionine + p-hydroxyphenylpyruvate in the cytosol. methionine aminotransferase (EC 2.6.1.1, 2.6.1.57, 2.6.1.5, 2.6.1.27), encoded by BAABZL010000001_1_3366 or BAABZL010000001_1_4412 or BAABZL010000001_1_4995.
- L-Glutamate + 4-methylthio 2-oxobutyrate <-> 2-Oxoglutarate + L-Methionine in the cytosol. 2-keto-4-methylthiobutyrate transamination (EC 2.6.1.1, 2.6.1.57, 2.6.1.27), encoded by BAABZL010000001_1_3366 or BAABZL010000001_1_4412 or BAABZL010000001_1_4995.
- 2-Oxoglutarate + L-Aspartate <-> L-Glutamate + Oxaloacetate in the cytosol. L-Aspartate:2-oxoglutarate aminotransferase (EC 2.6.1.1, 2.6.1.57, 2.6.1.27), encoded by BAABZL010000001_1_3366 or BAABZL010000001_1_4412 or BAABZL010000001_1_4995.
- 2-Oxoglutarate + L-Tryptophan <-> L-Glutamate + Indolepyruvate in the cytosol. L-Tryptophan:2-oxoglutarate aminotransferase (EC 2.6.1.1, 2.6.1.57, 2.6.1.27), encoded by BAABZL010000001_1_3366 or BAABZL010000001_1_4412 or BAABZL010000001_1_4995.
- 2-Oxoglutarate + L-Phenylalanine <-> L-Glutamate + Phenylpyruvate in the cytosol. L-Phenylalanine:2-oxoglutarate aminotransferase (EC 2.6.1.1, 2.6.1.57, 2.6.1.27), encoded by BAABZL010000001_1_3366 or BAABZL010000001_1_4412 or BAABZL010000001_1_4995.
- 2-Oxoglutarate + L-Tyrosine <-> L-Glutamate + p-hydroxyphenylpyruvate in the cytosol. L-Tyrosine:2-oxoglutarate aminotransferase (EC 2.6.1.1, 2.6.1.57, 2.6.1.27), encoded by BAABZL010000001_1_3366 or BAABZL010000001_1_4412 or BAABZL010000001_1_4995.
- 2-Oxoglutarate + L-Cysteine <-> L-Glutamate + Mercaptopyruvate in the cytosol. L-Cysteine:2-oxoglutarate aminotransferase (EC 2.6.1.1, 2.6.1.57, 2.6.1.27), encoded by BAABZL010000001_1_3366 or BAABZL010000001_1_4412 or BAABZL010000001_1_4995.
- 2-Oxoglutarate + L-Cysteate <-> L-Glutamate + 3-Sulfopyruvate in the cytosol. L-Cysteate:2-oxoglutarate aminotransferase (EC 2.6.1.1, 2.6.1.57, 2.6.1.27), encoded by BAABZL010000001_1_3366 or BAABZL010000001_1_4412 or BAABZL010000001_1_4995.
- 2-Oxoglutarate + 3-Sulfinoalanine <-> L-Glutamate + 3-Sulfinopyruvate in the cytosol. 3-Sulfino-L-alanine:2-oxoglutarate aminotransferase (EC 2.6.1.1, 2.6.1.57, 2.6.1.27), encoded by BAABZL010000001_1_3366 or BAABZL010000001_1_4412 or BAABZL010000001_1_4995.
- 2-Oxoglutarate + 5-Hydroxy-L-tryptophan <-> L-Glutamate + 5-Hydroxyindolepyruvate in the cytosol. 5-Hydroxy-L-tryptophan:2-oxoglutarate aminotransferase (EC 2.6.1.1, 2.6.1.57, 2.6.1.27), encoded by BAABZL010000001_1_3366 or BAABZL010000001_1_4412 or BAABZL010000001_1_4995.
- 2-Oxoglutarate + (2S,4R)-2-amino-4-hydroxypentanedioate <-> L-Glutamate + (2R)-2-hydroxy-4-oxopentanedioate in the cytosol. L-erythro-4-Hydroxyglutamate:2-oxoglutarate aminotransferase (EC 2.6.1.1, 2.6.1.57, 2.6.1.27), encoded by BAABZL010000001_1_3366 or BAABZL010000001_1_4412 or BAABZL010000001_1_4995.
- Oxaloacetate + Pretyrosine <-> L-Aspartate + Prephenate in the cytosol. L-arogenate:2-oxoglutarate aminotransferase (EC 2.6.1.1, 2.6.1.57, 2.6.1.27), encoded by BAABZL010000001_1_3366 or BAABZL010000001_1_4412 or BAABZL010000001_1_4995.